One subsystem of CL_bin_4_pep (JianfengLiu1/Biohydrogen_GEMs_iMeta), a genome-scale metabolic model of an organism or community that the file does not name: 8 reactions and 7 genes.
The model file names no subsystems; reactions are grouped by the subsystem or pathway that their identifiers have in BiGG, VMH, KEGG or MetaCyc, so a group may be only a fragment of its pathway.

reaction | equation | compartment | EC | gene rule | PMID
Aspartate kinase | L-Aspartate + ATP <-> 4-Phospho-L-aspartate + ADP | cytosol | 2.7.2.4 | CL_bin_4_GM000793 or CL_bin_4_GM002064 | -
Aspartate-semialdehyde dehydrogenase | L-Aspartate 4-semialdehyde + Nicotinamide adenine dinucleotide phosphate + Phosphate <-> 4-Phospho-L-aspartate + H+ + Nicotinamide adenine dinucleotide phosphate - reduced | cytosol | 1.2.1.11 | CL_bin_4_GM000796 | -
Diaminopimelate epimerase | LL-2,6-Diaminoheptanedioate <-> Meso-2,6-Diaminoheptanedioate | cytosol | 5.1.1.7 | - | -
Diaminopimelate decarboxylase | Meso-2,6-Diaminoheptanedioate + H+ -> CO2 + L-Lysine | cytosol | 4.1.1.20 | CL_bin_4_GM000426 | -
Homoserine dehydrogenase (NADPH) | L-Homoserine + Nicotinamide adenine dinucleotide phosphate <-> L-Aspartate 4-semialdehyde + H+ + Nicotinamide adenine dinucleotide phosphate - reduced | cytosol | 1.1.1.3 | - | -
Dihydrodipicolinate synthase | L-Aspartate 4-semialdehyde + Pyruvate -> 2,3-Dihydrodipicolinate + 2 H2O + H+ | cytosol | - | CL_bin_4_GM000795 | -
Dihydrodipicolinate reductase (NADPH) | 2,3-Dihydrodipicolinate + H+ + Nicotinamide adenine dinucleotide phosphate - reduced -> Nicotinamide adenine dinucleotide phosphate + 2,3,4,5-Tetrahydrodipicolinate | cytosol | 1.3.1.26 | CL_bin_4_GM000794 | -
Threonine synthase | H2O + O-Phospho-L-homoserine -> Phosphate + L-Threonine | cytosol | 4.2.3.1 | CL_bin_4_GM001072 | -

Subsystem: Threonine and Lysine Metabolism